Toluene degradation in Salinispora tropica (strain ATCC BAA-916 / DSM 44818 / CNB-440)
Subsystem of Path2Models BMID000000141604, a genome-scale metabolic model of Salinispora tropica (strain ATCC BAA-916 / DSM 44818 / CNB-440). It holds 4 reactions and 11 genes.
The model assigns no subsystems; reactions are grouped by the KEGG pathway of their KEGG reaction, so a group may be only a fragment of its pathway. Arrows are two-way because the pipeline did not curate directions.

- H(+) + NADH(2-) + dioxygen + toluene ⇌ toluene-cis-1,2-dihydrodiol + NAD(+) in the intracellular. toluene,NADH:oxygen oxidoreductase (1,2-hydroxylating) (EC 1.14.12.11), encoded by STROP_RS11110 [Strop_2209] or STROP_RS15425 [Strop_3081]. KEGG R03559.
- H2O + 3-Chloro-2-methyldienelactone ⇌ H(+) + 3-chloro-2-methyl-maleylacetate in the intracellular. dienelactone hydrolase (EC 3.1.1.45), encoded by STROP_RS04550 [Strop_0898]. KEGG R09220.
- H2O + 2-chloro-5-methyl-dienelactone ⇌ H(+) + 2-chloro-5-methyl-maleylacetate in the intracellular. dienelactone hydrolase (EC 3.1.1.-, 3.1.1.45), encoded by STROP_RS04550 [Strop_0898]. KEGG R09222.
- H2O + (E)-2-benzylidenesuccinyl-CoA(5-) ⇌ 2-carboxymethyl-3-hydroxyphenylpropionyl-CoA in the intracellular. R05599 (EC 4.2.1.-), encoded by MetaCyc_GI49_168_MONOMER or MetaCyc_GI49_249_MONOMER or MetaCyc_GI49_719_MONOMER or MetaCyc_GI49_787_MONOMER or MetaCyc_GI49_1176_MONOMER or MetaCyc_GI49_1227_MONOMER or MetaCyc_GI49_3107_MONOMER or MetaCyc_GI49_3499_MONOMER. KEGG R05599.